Nucleotide Salvage Pathway in an organism or community that the file does not name
Subsystem of SRR9220565.asm1 (Gibbons-Lab/2021_microbiome_course_data), a genome-scale metabolic model of an organism or community that the file does not name. It holds 150 reactions and 125 genes.
The model file names no subsystems; reactions are grouped by the subsystem or pathway that their identifiers have in BiGG, VMH, KEGG or MetaCyc, so a group may be only a fragment of its pathway.

1. 2',3'-cyclic-nucleotide phosphodiesterase (UMP) (periplasm) (23PDE2pp), EC 3.1.4.16
   2',3'-Cyclic UMP + H2O → 3 UMP + H+  (periplasm)
   Genes: k141_199_85
   Rhea 27878, 27879; KEGG R03538; MetaNetX MNXR94723

2. 3'-nucleotidase (UMP) (periplasm) (3NTD2pp), EC 3.1.3.6
   3 UMP + H2O → Phosphate + Uridine  (periplasm)
   Genes: k141_199_85 or k141_45_11
   Rhea 27890, 27891; KEGG R01877; MetaNetX MNXR94932

3. 2',3'-cyclic-nucleotide phosphodiesterase (CMP) (periplasm) (23PDE4pp), EC 3.1.4.16
   2',3'-Cyclic CMP + H2O → 3 CMP + H+  (periplasm)
   Genes: k141_199_85
   Rhea 27882, 27883; KEGG R03929; MetaNetX MNXR94724

4. 3'-nucleotidase (CMP) (periplasm) (3NTD4pp), EC 3.1.3.6
   3 CMP + H2O → Cytidine + Phosphate  (periplasm)
   Genes: k141_199_85 or k141_45_11 or k141_48_112
   Rhea 27894, 27895; KEGG R02370; MetaNetX MNXR94934

5. 2',3'-cyclic-nucleotide phosphodiesterase (AMP) (periplasm) (23PDE7pp), EC 3.1.4.16
   2',3'-Cyclic AMP + H2O → 3 AMP + H+  (periplasm)
   Genes: k141_199_85
   Rhea 27886, 27887; KEGG R03537; MetaNetX MNXR94722

6. 3'-nucleotidase (AMP) (periplasm) (3NTD7pp), EC 3.1.3.6
   3 AMP + H2O → Adenosine + Phosphate  (periplasm)
   Genes: k141_199_85 or k141_45_11 or k141_48_112
   Rhea 27898, 27899; KEGG R01562; MetaNetX MNXR94935

7. 2',3'-cyclic-nucleotide phosphodiesterase (GMP) (periplasm) (23PDE9pp), EC 3.1.4.16
   2',3'-Cyclic GMP + H2O → Guanosine 3 phosphate + H+  (periplasm)
   Genes: k141_199_85
   Rhea 27858, 27859; KEGG R05135; MetaNetX MNXR94725

8. 3'-nucleotidase (GMP) (periplasm) (3NTD9pp), EC 3.1.3.6
   Guanosine 3 phosphate + H2O → Guanosine + Phosphate  (periplasm)
   Genes: k141_199_85 or k141_45_11
   Rhea 27862, 27863; KEGG R02148; MetaNetX MNXR94936

9. Adenylate kinase (ADK1), EC 2.7.4.3
   AMP + ATP ⇌ 2 ADP  (cytosol)
   Genes: k141_45_100
   Rhea 12973, 12974; KEGG R00127; MetaNetX MNXR95450

10. Adentylate kinase (GTP) (ADK3), EC 2.7.4.10, 2.7.4.4
   AMP + GTP ⇌ ADP + GDP  (cytosol)
   Genes: k141_45_100
   Rhea 29863, 29864; MetaNetX MNXR95452

11. Adenylate cyclase (ADNCYC), EC 4.6.1.1
   ATP → CAMP + Diphosphate  (cytosol)
   Genes: k141_190_75 or k141_9_38
   Rhea 15389, 15390; KEGG R00089; MetaNetX MNXR95444

12. 3',5'-cyclic-nucleotide phosphodiesterase (PDE1), EC 3.1.4.17, 3.1.4.53
   CAMP + H2O → AMP + H+  (cytosol)
   Genes: k141_103_5 or k141_91_34
   Rhea 25277, 25278; KEGG R00191; MetaNetX MNXR95886

13. AMP nucleosidase (AMPN), EC 3.2.2.4
   AMP + H2O → Adenine + Alpha-D-Ribose 5-phosphate  (cytosol)
   Genes: k141_21_14
   MetaNetX MNXR95827

14. Adenine deaminase (ADD), EC 3.5.4.2
   Adenine + H2O + H+ → Hypoxanthine + Ammonium  (cytosol)
   Genes: k141_190_71
   Rhea 23688, 23689; KEGG R01244; MetaNetX MNXR95443

15. Hypoxanthine dehydrogenase (HXAND), EC 1.17.1.4
   H2O + Hypoxanthine + NAD+ → H+ + NADH + Xanthine  (cytosol)
   Genes: k141_153_12 or k141_153_18 or k141_153_3 or k141_153_5 or (k141_152_23 and k141_153_4) or (k141_153_17 and k141_153_5) or (k141_153_3 and k141_153_4) or (k141_153_3 and k141_153_5) or (k141_153_3 and k141_153_4 and k141_153_5)
   Rhea 24670, 24671; KEGG R01768; MetaNetX MNXR100747

16. Purine-nucleoside phosphorylase (Xanthosine) (PUNP7), EC 2.4.2.-, 2.4.2.1
   Phosphate + Xanthosine ⇌ Alpha-D-Ribose 1-phosphate + Xanthine  (cytosol)
   Genes: k141_223_41 or k141_47_12
   Rhea 27638, 27639; KEGG R02297; MetaNetX MNXR103349

17. Purine-nucleoside phosphorylase (Adenosine) (PUNP1), EC 2.4.2.1
   Adenosine + Phosphate ⇌ Adenine + Alpha-D-Ribose 1-phosphate  (cytosol)
   Genes: k141_223_41 or k141_47_12
   Rhea 27642, 27643; KEGG R01561; MetaNetX MNXR103343

18. Adenine phosphoribosyltransferase (ADPT), EC 2.4.2.7, 2.4.2.8
   Adenine + 5-Phospho-alpha-D-ribose 1-diphosphate → AMP + Diphosphate  (cytosol)
   Genes: k141_43_15 or k141_45_95
   Rhea 16609, 16610; KEGG R00190; MetaNetX MNXR95482

19. Purine-nucleoside phosphorylase (Deoxyadenosine) (PUNP2), EC 2.4.2.1
   Deoxyadenosine + Phosphate ⇌ 2-Deoxy-D-ribose 1-phosphate + Adenine  (cytosol)
   Genes: k141_223_41 or k141_47_12
   Rhea 27742, 27743; KEGG R02557; MetaNetX MNXR103344

20. Deoxyuridine phosphorylase (DURIPP), EC 2.4.2.1, 2.4.2.2, 2.4.2.3, 2.4.2.4
   Deoxyuridine + Phosphate ⇌ 2-Deoxy-D-ribose 1-phosphate + Uracil  (cytosol)
   Genes: k141_146_17 or k141_223_39 or k141_223_41 or k141_47_12
   Rhea 22824, 22825; KEGG R02484; MetaNetX MNXR97818

21. Purine-nucleoside phosphorylase (Deoxyguanosine) (PUNP4), EC 2.4.2.1, 2.4.2.4
   Deoxyguanosine + Phosphate ⇌ 2-Deoxy-D-ribose 1-phosphate + Guanine  (cytosol)
   Genes: k141_223_41 or k141_47_12
   Rhea 27738, 27739; KEGG R01969; MetaNetX MNXR103346

22. Purine-nucleoside phosphorylase (Deoxyinosine) (PUNP6), EC 2.4.2.1, 2.4.2.4
   Deoxyinosine + Phosphate ⇌ 2-Deoxy-D-ribose 1-phosphate + Hypoxanthine  (cytosol)
   Genes: k141_223_41 or k141_47_12
   Rhea 27750, 27751; KEGG R02748; MetaNetX MNXR103348

23. Thymidine phosphorylase (TMDPP), EC 2.4.2.2, 2.4.2.4
   Phosphate + Thymidine ⇌ 2-Deoxy-D-ribose 1-phosphate + Thymine  (cytosol)
   Genes: k141_223_39 or k141_47_12
   Rhea 16037, 16038; KEGG R01570; MetaNetX MNXR104887

24. Hypoxanthine phosphoribosyltransferase (Hypoxanthine) (HXPRT), EC 2.4.2.8
   Hypoxanthine + 5-Phospho-alpha-D-ribose 1-diphosphate → IMP + Diphosphate  (cytosol)
   Genes: k141_152_44 or k141_43_15
   Rhea 17973, 17974; KEGG R01132; MetaNetX MNXR100752

25. 5'-nucleotidase (IMP) (NTD11), EC 3.1.3.5, 3.1.3.99
   H2O + IMP → Inosine + Phosphate  (cytosol)
   Genes: k141_40_61 or k141_45_106 or k141_48_112
   Rhea 27718, 27719; KEGG R01126; MetaNetX MNXR102030

26. Inosine hydrolase (INSH), EC 3.2.2.1, 3.2.2.2, 3.2.2.8
   H2O + Inosine → Hypoxanthine + D-Ribose  (cytosol)
   Genes: k141_118_112 or k141_168_71 or k141_43_107
   Rhea 16657, 16658; KEGG R01770; MetaNetX MNXR100844

27. Purine-nucleoside phosphorylase (Inosine) (PUNP5), EC 2.4.2.1, 2.4.2.15
   Inosine + Phosphate ⇌ Hypoxanthine + Alpha-D-Ribose 1-phosphate  (cytosol)
   Genes: k141_223_41 or k141_47_12
   Rhea 27646, 27647; KEGG R01863; MetaNetX MNXR103347

28. Purine-nucleoside phosphorylase (Guanosine) (PUNP3), EC 2.4.2.1, 2.4.2.15
   Guanosine + Phosphate ⇌ Guanine + Alpha-D-Ribose 1-phosphate  (cytosol)
   Genes: k141_223_41 or k141_47_12
   Rhea 13233, 13234; KEGG R02147; MetaNetX MNXR103345

29. Guanine deaminase (GUAD), EC 3.5.4.3
   Guanine + H2O + H+ → Ammonium + Xanthine  (cytosol)
   Genes: k141_113_80 or k141_153_20
   Rhea 14665, 14666; KEGG R01676; MetaNetX MNXR100464

30. Xanthine dehydrogenase (XAND), EC 1.17.1.4
   H2O + NAD+ + Xanthine → H+ + NADH + Urate  (cytosol)
   Genes: k141_152_21 or k141_153_12 or k141_153_18 or k141_153_5 or (k141_152_23 and k141_153_4) or (k141_153_17 and k141_153_5) or (k141_153_3 and k141_153_4) or (k141_153_3 and k141_153_5) or (k141_153_3 and k141_153_4 and k141_153_5)
   Rhea 16669, 16670; KEGG R02103; MetaNetX MNXR105225

31. Xanthine phosphoribosyltransferase (XPPT), EC 2.4.2.22, 2.4.2.8
   5-Phospho-alpha-D-ribose 1-diphosphate + Xanthine → Diphosphate + Xanthosine 5'-phosphate  (cytosol)
   Genes: k141_152_44 or k141_43_15
   Rhea 10800, 10801; KEGG R02142; MetaNetX MNXR105243

32. 5'-nucleotidase (XMP) (NTD10), EC 3.1.3.5
   H2O + Xanthosine 5'-phosphate → Phosphate + Xanthosine  (cytosol)
   Genes: k141_199_85 or k141_45_106 or k141_48_112
   Rhea 28530, 28531; KEGG R02719; MetaNetX MNXR102029

33. Xanthosine hydrolase (XTSNH), EC 3.2.2.1
   H2O + Xanthosine → D-Ribose + Xanthine  (cytosol)
   Genes: k141_118_112 or k141_168_71 or k141_43_107
   Rhea 27994, 27995; KEGG R02143; MetaNetX MNXR105245

34. Guanine phosphoribosyltransferase (GUAPRT), EC 2.4.2.22, 2.4.2.7, 2.4.2.8
   Guanine + 5-Phospho-alpha-D-ribose 1-diphosphate → GMP + Diphosphate  (cytosol)
   Genes: k141_152_44 or k141_43_15 or k141_45_95
   Rhea 25424, 25425; KEGG R01229; MetaNetX MNXR100409

35. Guanylate kinase (GMP:ATP) (GK1), EC 2.7.4.8
   ATP + GMP ⇌ ADP + GDP  (cytosol)
   Genes: k141_190_54
   Rhea 20780, 20781; KEGG R00332; MetaNetX MNXR100144

36. 5'-nucleotidase (GMP) (NTD9), EC 3.1.3.5
   GMP + H2O → Guanosine + Phosphate  (cytosol)
   Genes: k141_118_158 or k141_168_84 or k141_199_85 or k141_40_61 or k141_45_106 or k141_48_112
   Rhea 27714, 27715; KEGG R01227; MetaNetX MNXR100381

37. Guanosine kinase (GSNK), EC 2.7.1.73
   ATP + Guanosine → ADP + GMP + H+  (cytosol)
   Genes: k141_45_103
   Rhea 27710, 27711; KEGG R01228; MetaNetX MNXR100432

38. Pyrimidine-nucleoside phosphorylase (uracil) (PYNP2r), EC 2.4.2.2, 2.4.2.3
   Phosphate + Uridine ⇌ Alpha-D-Ribose 1-phosphate + Uracil  (cytosol)
   Genes: k141_146_17 or k141_223_39
   Rhea 24388, 24389; KEGG R01876; MetaNetX MNXR103377

39. Dihydrouracil dehydrogenase (NAD) (DURADx), EC 1.3.1.1
   5,6-dihydrouracil + NAD+ ⇌ H+ + NADH + Uracil  (cytosol)
   Genes: k141_118_127 or k141_118_128 or (k141_118_127 and k141_118_128)
   Rhea 20189, 20190; KEGG R00977; MetaNetX MNXR97816

40. Pyrimidine oxygenase (PYROX)
   H+ + NADH + O2 + Uracil → NAD+ + Ureidoacrylate peracid  (cytosol)
   Genes: k141_79_72 or (k141_79_72 and k141_79_77)
   MetaNetX MNXR103383

41. Peroxyureidoacrylate hydrolase (URACPAH), EC 3.5.1.110
   H2O + Ureidoacrylate peracid → Carbamate + H+ + Peroxyaminoacrylate  (cytosol)
   Genes: k141_79_76
   Rhea 31591, 31592; KEGG R09947; MetaNetX MNXR105143

42. Carbamate deaminase (CBMD), EC 3.5.1.110, 4.2.1.104
   Carbamate + 2 H+ → CO2 + Ammonium  (cytosol)
   Genes: none (spontaneous)
   Rhea 15649, 15650; KEGG R07316; MetaNetX MNXR96481

43. Peroxyaminoacrylate reductase (POAACR)
   NADH + Peroxyaminoacrylate → 3-Aminoacrylate + H2O + NAD+  (cytosol)
   Genes: k141_79_75
   MetaNetX MNXR103056

44. 3-aminoacrylate hydrolase (3AMACHYD), EC 3.5.1.-
   3-Aminoacrylate + H2O + H+ → Malonate semialdehyde + Ammonium  (cytosol)
   Genes: k141_79_74
   Rhea 34947, 34948; KEGG R09983; MetaNetX MNXR94854

45. Uracil phosphoribosyltransferase (UPPRT), EC 2.4.2.9
   5-Phospho-alpha-D-ribose 1-diphosphate + Uracil → Diphosphate + UMP  (cytosol)
   Genes: k141_113_17
   Rhea 13017, 13018; KEGG R00966; MetaNetX MNXR105142

46. 5'-nucleotidase (UMP) (NTD2), EC 3.1.3.5
   H2O + UMP → Phosphate + Uridine  (cytosol)
   Genes: k141_168_84 or k141_199_85 or k141_223_30 or k141_45_106 or k141_48_112
   Rhea 29359, 29360; KEGG R00963; MetaNetX MNXR102032

47. Uridine kinase  ATPUridine (URIK1), EC 2.7.1.213, 2.7.1.48
   ATP + Uridine → ADP + H+ + UMP  (cytosol)
   Genes: k141_218_58
   Rhea 16825, 16826; KEGG R00964; MetaNetX MNXR105162

48. UMP kinase (UMPK), EC 2.7.4.14, 2.7.4.22, 2.7.4.4
   ATP + UMP ⇌ ADP + UDP  (cytosol)
   Genes: k141_208_32 or k141_29_2 or k141_43_7 or (k141_208_32 and k141_29_2)
   Rhea 24400, 24401; KEGG R00158; MetaNetX MNXR105118

49. Uridine kinase (GTP:Uridine) (URIK2), EC 2.7.1.48
   GTP + Uridine → GDP + H+ + UMP  (cytosol)
   Genes: k141_218_58
   Rhea 27650, 27651; KEGG R00968; MetaNetX MNXR105163

50. Insosine kinase (INSK), EC 2.7.1.73
   ATP + Inosine → ADP + H+ + IMP  (cytosol)
   Genes: k141_45_103
   Rhea 21140, 21141; KEGG R01131; MetaNetX MNXR100845

51. Ap4A synthetase (AP4AS), EC 2.7.7
   2 ATP + H+ → P1,P4-Bis(5'-adenosyl) tetraphosphate + Diphosphate  (cytosol)
   Genes: k141_153_27 or k141_203_126 or k141_82_2
   Rhea 34935, 34936; MetaNetX MNXR95858

52. Ap4A hydrolase (AP4AH), EC 3.6.1.41
   P1,P4-Bis(5'-adenosyl) tetraphosphate + H2O → 2 ADP + 2 H+  (cytosol)
   Genes: k141_43_87
   Rhea 24252, 24253; KEGG R00125; MetaNetX MNXR95856

53. ATP amine hydrolysis (spontaneous) (ATPHs), EC 3.5.4.17, 3.5.4.18
   ATP + H2O + H+ → ITP + Ammonium  (cytosol)
   Genes: none (spontaneous)
   Rhea 13037, 13038; KEGG R00088; MetaNetX MNXR96130

54. Adentylate kinase (ITP) (ADK4)
   AMP + ITP ⇌ ADP + IDP  (cytosol)
   Genes: k141_45_100
   Rhea 29867, 29868; MetaNetX MNXR95453

55. Nucleoside-triphosphatase (ITP) (NTP10), EC 3.6.1.5
   H2O + ITP → H+ + IDP + Phosphate  (cytosol)
   Genes: k141_199_29 or k141_223_51
   Rhea 28330, 28331; KEGG R00719; MetaNetX MNXR100892

56. Nucleoside triphosphate pyrophosphorylase (itp) (NTPP9), EC 3.6.1.-, 3.6.1.8, 3.6.1.9
   H2O + ITP → H+ + IMP + Diphosphate  (cytosol)
   Genes: k141_153_103 or k141_219_3
   Rhea 29399, 29400; KEGG R00720; MetaNetX MNXR102056

57. Cytosine deaminase (CSND), EC 3.5.4.1
   Cytosine + H2O + H+ → Ammonium + Uracil  (cytosol)
   Genes: k141_113_80
   Rhea 20605, 20606; KEGG R00974; MetaNetX MNXR96927

58. Cytidylate kinase (CMP) (CYTK1), EC 2.7.4.14, 2.7.4.25
   ATP + CMP ⇌ ADP + CDP  (cytosol)
   Genes: k141_29_2 or k141_43_7
   Rhea 11600, 11601; KEGG R00512; MetaNetX MNXR97047

59. CDP phosphohydrolase (CDPPH), EC 3.6.1.5, 3.6.1.6
   CDP + H2O → CMP + H+ + Phosphate  (cytosol)
   Genes: k141_190_21
   KEGG R00514; MetaNetX MNXR96559

60. Nucleoside-diphosphate kinase (ATP:CDP) (NDPK3), EC 2.7.4.6
   ATP + CDP ⇌ ADP + CTP  (cytosol)
   Genes: k141_104_5 or k141_113_38 or k141_45_100
   Rhea 25237, 25238; KEGG R00570; MetaNetX MNXR101936

61. Nucleoside-triphosphatase (CTP) (NTP5), EC 3.6.1.15, 3.6.1.5
   CTP + H2O → CDP + H+ + Phosphate  (cytosol)
   Genes: k141_190_49 or k141_199_29
   Rhea 29387, 29388; KEGG R00569; MetaNetX MNXR102045

62. Pyruvate kinase(4) (PYK4), EC 2.7.1.40
   CDP + H+ + Phosphoenolpyruvate → CTP + Pyruvate  (cytosol)
   Genes: k141_102_107 or k141_104_5
   KEGG R00572; MetaNetX MNXR103373

63. Nucleoside triphosphate pyrophosphorylase (ctp) (NTPP4), EC 3.6.1.65, 3.6.1.8, 3.6.1.9
   CTP + H2O → CMP + H+ + Diphosphate  (cytosol)
   Genes: k141_104_88 or k141_219_3
   Rhea 27762, 27763; KEGG R00515; MetaNetX MNXR102053

64. Ribonucleoside triphosphate reductase  CTP (RNTR3), EC 1.17.4.2
   CTP + Reduced thioredoxin → DCTP + H2O + Oxidized thioredoxin  (cytosol)
   Genes: k141_199_105 or k141_9_16
   KEGG R02022; MetaNetX MNXR104076

65. DCTP deaminase (DCTPD), EC 3.5.4.13
   DCTP + H2O + H+ → DUTP + Ammonium  (cytosol)
   Genes: k141_218_59
   Rhea 22680, 22681; KEGG R02325; MetaNetX MNXR97201

66. DUTP diphosphatase (DUTPDP), EC 3.6.1.-, 3.6.1.23, 3.6.1.9
   DUTP + H2O → DUMP + H+ + Diphosphate  (cytosol)
   Genes: k141_118_22 or k141_190_46 or k141_219_3
   Rhea 10248, 10249; KEGG R02100; MetaNetX MNXR97822

67. 5'-nucleotidase (dUMP) (NTD1), EC 3.1.3.5, 3.1.3.89
   DUMP + H2O → Deoxyuridine + Phosphate  (cytosol)
   Genes: k141_118_158 or k141_199_85 or k141_223_30 or k141_46_22 or k141_48_112
   Rhea 29355, 29356; KEGG R02102; MetaNetX MNXR102028

68. Deoxyuridine kinase (ATP:Deoxyuridine) (DURIK1), EC 2.7.1.145, 2.7.1.21
   ATP + Deoxyuridine → ADP + DUMP + H+  (cytosol)
   Genes: k141_10_24
   Rhea 28206, 28207; KEGG R02099; MetaNetX MNXR97817

69. Thymidylate synthase (TMDS), EC 2.1.1.45
   DUMP + 5,10-Methylenetetrahydrofolate → 7,8-Dihydrofolate + DTMP  (cytosol)
   Genes: k141_219_47
   Rhea 12104, 12105; KEGG R02101; MetaNetX MNXR104889

70. DTMP kinase (DTMPK), EC 2.7.4.12, 2.7.4.13, 2.7.4.9
   ATP + DTMP ⇌ ADP + DTDP  (cytosol)
   Genes: k141_10_141
   Rhea 13517, 13518; KEGG R02094; MetaNetX MNXR97804

71. Nucleoside-diphosphate kinase (ATP:dTDP) (NDPK4), EC 2.7.4.6
   ATP + DTDP ⇌ ADP + DTTP  (cytosol)
   Genes: k141_113_38 or k141_45_100
   Rhea 27682, 27683; KEGG R02093; MetaNetX MNXR101937

72. Nucleoside triphosphate pyrophosphorylase (dttp) (NTPP7), EC 3.6.1.19, 3.6.1.9
   DTTP + H2O → DTMP + H+ + Diphosphate  (cytosol)
   Genes: k141_118_22 or k141_219_3 or k141_72_18
   Rhea 28534, 28535; KEGG R11323; MetaNetX MNXR97809

73. 5'-nucleotidase (dTMP) (NTD5), EC 3.1.3.35, 3.1.3.5, 3.1.3.89
   DTMP + H2O → Phosphate + Thymidine  (cytosol)
   Genes: k141_118_158 or k141_199_85 or k141_223_30 or k141_46_22 or k141_48_112
   Rhea 11080, 11081; KEGG R01569; MetaNetX MNXR102035

74. Thymidine kinase (ATP:thymidine) (TMDK1), EC 2.7.1.145, 2.7.1.21
   ATP + Thymidine → ADP + DTMP + H+  (cytosol)
   Genes: k141_10_24
   Rhea 19129, 19130; KEGG R01567; MetaNetX MNXR104885

75. RE2954 (PYK6)
   DTDP + H+ + Phosphoenolpyruvate → DTTP + Pyruvate  (cytosol)
   Genes: k141_102_107

76. Uridylate kinase (dUMP) (URIDK2r), EC 2.7.4.13, 2.7.4.4, 2.7.4.9
   ATP + DUMP ⇌ ADP + DUDP  (cytosol)
   Genes: k141_10_141 or k141_208_32 or k141_29_2
   Rhea 30655, 30656; KEGG R02098; MetaNetX MNXR105160

77. Nucleoside-diphosphate kinase (ATP:dUDP) (NDPK6), EC 2.7.4.6
   ATP + DUDP ⇌ ADP + DUTP  (cytosol)
   Genes: k141_113_38 or k141_45_100
   Rhea 28582, 28583; KEGG R02331; MetaNetX MNXR101938

78. Nucleoside-diphosphate kinase (ATP:dCDP) (NDPK7), EC 2.7.4.6
   ATP + DCDP ⇌ ADP + DCTP  (cytosol)
   Genes: k141_113_38 or k141_45_100
   Rhea 27678, 27679; KEGG R02326; MetaNetX MNXR101939

79. Nucleoside triphosphate pyrophosphorylase (dctp) (NTPP3), EC 3.6.1.12, 3.6.1.65, 3.6.1.9
   DCTP + H2O → DCMP + H+ + Diphosphate  (cytosol)
   Genes: k141_104_88 or k141_118_22 or k141_219_3
   Rhea 22636, 22637; KEGG R01668; MetaNetX MNXR97203

80. Cytidylate kinase (dCMP) (CYTK2), EC 2.7.4.13, 2.7.4.14, 2.7.4.25
   ATP + DCMP ⇌ ADP + DCDP  (cytosol)
   Genes: k141_29_2
   Rhea 25094, 25095; KEGG R01665; MetaNetX MNXR97053

81. 5'-nucleotidase (dCMP) (NTD3), EC 3.1.3.5, 3.1.3.89
   DCMP + H2O → Deoxycytidine + Phosphate  (cytosol)
   Genes: k141_118_158 or k141_199_85 or k141_46_22 or k141_48_112
   Rhea 29363, 29364; KEGG R01664; MetaNetX MNXR102033

82. Deoxycytidine deaminase (DCYTD), EC 3.5.4.5
   Deoxycytidine + H2O + H+ → Deoxyuridine + Ammonium  (cytosol)
   Genes: k141_118_131
   Rhea 13433, 13434; KEGG R02485; MetaNetX MNXR97207

83. Ribonucleoside-triphosphate reductase (CTP) (flavodoxin) (RNTR3c)
   CTP + Flavodoxin (reduced) - obsolete → DCTP + Flavodoxin (oxidized) - obsolete + H2O  (cytosol)
   Genes: (k141_153_32 and k141_199_105) or (k141_168_94 and k141_199_105) or (k141_153_32 and k141_171_44 and k141_199_104 and k141_199_105) or (k141_168_94 and k141_171_44 and k141_199_104 and k141_199_105)
   MetaNetX MNXR104077

84. Ribonucleoside-diphosphate reductase (CDP) (RNDR3), EC 1.17.4.1
   CDP + Reduced thioredoxin → DCDP + H2O + Oxidized thioredoxin  (cytosol)
   Genes: k141_113_104 or k141_9_16 or (k141_113_104 and k141_118_42) or (k141_118_41 and k141_118_42) or (k141_118_42 and k141_45_118) or (k141_118_42 and k141_9_16) or (k141_48_46 and k141_48_47) or (k141_113_104 and k141_118_41 and k141_118_42) or (k141_118_41 and k141_118_42 and k141_9_16) or (k141_48_45 and k141_48_46 and k141_48_47)
   KEGG R02024; MetaNetX MNXR104064

85. Ribonucleoside-diphosphate reductase (CDP) (glutaredoxin) (RNDR3b)
   CDP + Glutaredoxin (reduced) → DCDP + Glutaredoxin (oxidized) + H2O  (cytosol)
   Genes: k141_61_13 or (k141_10_176 and k141_48_46 and k141_48_47) or (k141_190_17 and k141_48_46 and k141_48_47) or (k141_48_46 and k141_48_47 and k141_54_12) or (k141_48_46 and k141_48_47 and k141_61_13)
   MetaNetX MNXR104065

86. Diguanylate cyclase (DGUNC)
   2 GTP → Cyclic diguanosine monophosphate + 2 Diphosphate  (cytosol)
   Genes: k141_102_11 or k141_103_4 or k141_104_114 or k141_104_115 or k141_104_122 or k141_172_1 or k141_215_10 or k141_218_57 or k141_44_1 or k141_45_13 or k141_85_13 or k141_85_27 or k141_85_5 or k141_85_6
   MetaNetX MNXR97353

87. GTP diphosphohydrolase (GTPH1), EC 3.6.1.5
   GTP + 2 H2O → GMP + 2 H+ + 2 Phosphate  (cytosol)
   Genes: k141_190_56
   MetaNetX MNXR100458

88. GTP amine hydrolysis (spontaneous) (GTPHs)
   GTP + H2O + H+ → Ammonium + XTP  (cytosol)
   Genes: none (spontaneous)
   MetaNetX MNXR100459

89. Nucleoside triphosphate pyrophosphorylase (xtp) (NTPP11), EC 3.6.1.-, 3.6.1.66
   H2O + XTP → H+ + Diphosphate + Xanthosine 5'-phosphate  (cytosol)
   Genes: k141_153_103 or k141_219_3
   Rhea 28610, 28611; KEGG R02720; MetaNetX MNXR102051

90. Guanylate cyclase (GUACYC), EC 4.6.1.1, 4.6.1.2
   GTP → 3',5'-Cyclic GMP + Diphosphate  (cytosol)
   Genes: k141_172_1 or k141_215_10 or k141_48_7
   Rhea 13665, 13666; KEGG R00434; MetaNetX MNXR100463

91. 3',5'-cyclic-nucleotide phosphodiesterase (PDE4), EC 3.1.4.17, 3.1.4.35
   3',5'-Cyclic GMP + H2O → GMP + H+  (cytosol)
   Genes: k141_103_5 or k141_10_96 or k141_172_1 or k141_218_57
   Rhea 16957, 16958; KEGG R01234; MetaNetX MNXR100078

92. Linear diguanylate phosphodiesterase (LDGUNPD)
   5-Phosphoguanylyl(3->5)guanosine + H2O → 2 GMP + H+  (cytosol)
   Genes: k141_172_1
   MetaNetX MNXR101036

93. Nucleoside diphosphatase  GDP (NDP3), EC 3.6.1.42, 3.6.1.5, 3.6.1.6
   GDP + H2O → GMP + H+ + Phosphate  (cytosol)
   Genes: k141_10_105 or k141_190_21
   Rhea 22156, 22157; KEGG R00328; MetaNetX MNXR101928

94. Nucleoside diphosphatase  UDP (NDP7), EC 3.1.3.2, 3.6.1.5, 3.6.1.6, 3.6.1.9
   H2O + UDP → H+ + Phosphate + UMP  (cytosol)
   Genes: k141_190_21
   KEGG R00155; MetaNetX MNXR101931

95. Nucleoside-diphosphate kinase (ATP:GDP) (NDPK1), EC 2.7.4.6
   ATP + GDP ⇌ ADP + GTP  (cytosol)
   Genes: k141_104_5 or k141_113_38 or k141_45_100
   Rhea 27686, 27687; KEGG R00330; MetaNetX MNXR96119

96. Nucleoside-diphosphate kinase (ATP:UDP) (NDPK2), EC 2.7.4.6
   ATP + UDP ⇌ ADP + UTP  (cytosol)
   Genes: k141_113_38 or k141_45_100
   Rhea 25098, 25099; KEGG R00156; MetaNetX MNXR101935

97. Nucleoside triphosphate pyrophosphorylase (utp) (NTPP8), EC 3.6.1.8, 3.6.1.9
   H2O + UTP → H+ + Diphosphate + UMP  (cytosol)
   Genes: k141_219_3 or k141_72_18
   Rhea 29395, 29396; KEGG R00662; MetaNetX MNXR102055

98. Ribonucleoside triphosphate reductase  UTP (RNTR4), EC 1.17.4.2
   Reduced thioredoxin + UTP → DUTP + H2O + Oxidized thioredoxin  (cytosol)
   Genes: k141_199_105 or k141_9_16
   KEGG R02023; MetaNetX MNXR104079

99. Ribonucleoside-triphosphate reductase (UTP) (flavodoxin) (RNTR4c)
   Flavodoxin (reduced) - obsolete + UTP → DUTP + Flavodoxin (oxidized) - obsolete + H2O  (cytosol)
   Genes: (k141_153_32 and k141_199_105) or (k141_168_94 and k141_199_105) or (k141_153_32 and k141_171_44 and k141_199_104 and k141_199_105) or (k141_168_94 and k141_171_44 and k141_199_104 and k141_199_105)
   MetaNetX MNXR104080

100. Nicotinate-nucleotide adenylyltransferase (NNATr), EC 2.7.7.1, 2.7.7.18
   ATP + H+ + Nicotinate D-ribonucleotide ⇌ Deamino-NAD+ + Diphosphate  (cytosol)
   Genes: k141_168_59
   Rhea 22860, 22861; KEGG R03005; MetaNetX MNXR101978

101. 5'-nucleotidase (XMP) (NTD10pp), EC 3.1.3.5
   H2O + Xanthosine 5'-phosphate → Phosphate + Xanthosine  (periplasm)
   Genes: k141_203_49 or k141_45_106
   Rhea 28530, 28531; KEGG R02719; MetaNetX MNXR102029

102. 5'-nucleotidase (IMP) (NTD11pp), EC 3.1.3.5, 3.1.3.99
   H2O + IMP → Inosine + Phosphate  (periplasm)
   Genes: k141_203_49 or k141_45_106
   Rhea 27718, 27719; KEGG R01126; MetaNetX MNXR102030

103. 5'-nucleotidase (dIMP) (periplasm) (NTD12pp)
   DIMP C10H12N4O7P + H2O → Deoxyinosine + Phosphate  (periplasm)
   Genes: k141_203_49 or k141_45_106
   Rhea 29383, 29384; MetaNetX MNXR102031

104. 5'-nucleotidase (dUMP) (NTD1pp), EC 3.1.3.5, 3.1.3.89
   DUMP + H2O → Deoxyuridine + Phosphate  (periplasm)
   Genes: k141_203_49 or k141_45_106
   Rhea 29355, 29356; KEGG R02102; MetaNetX MNXR102028

105. 5'-nucleotidase (UMP) (NTD2pp), EC 3.1.3.5
   H2O + UMP → Phosphate + Uridine  (periplasm)
   Genes: k141_203_49 or k141_45_106 or k141_45_11
   Rhea 29359, 29360; KEGG R00963; MetaNetX MNXR102032

106. 5'-nucleotidase (dCMP) (NTD3pp), EC 3.1.3.5, 3.1.3.89
   DCMP + H2O → Deoxycytidine + Phosphate  (periplasm)
   Genes: k141_203_49 or k141_45_106
   Rhea 29363, 29364; KEGG R01664; MetaNetX MNXR102033

107. 5'-nucleotidase (CMP) (NTD4), EC 3.1.3.5, 3.1.3.91
   CMP + H2O → Cytidine + Phosphate  (cytosol)
   Genes: k141_168_84 or k141_199_85 or k141_45_106 or k141_48_112
   Rhea 29367, 29368; KEGG R00511; MetaNetX MNXR102034

108. Cytidine deaminase (CYTD), EC 3.5.4.5
   Cytidine + H2O + H+ → Ammonium + Uridine  (cytosol)
   Genes: k141_118_131
   Rhea 16069, 16070; KEGG R01878; MetaNetX MNXR97039

109. ATP:cytidine 5'-phosphotransferase (CYTDK1), EC 2.7.1.213, 2.7.1.48
   ATP + Cytidine → ADP + CMP + H+  (cytosol)
   Genes: k141_218_58
   Rhea 24674, 24675; KEGG R00513; MetaNetX MNXR97041

110. Cytidine kinase (GTP) (CYTDK2), EC 2.7.1.213, 2.7.1.48
   Cytidine + GTP → CMP + GDP + H+  (cytosol)
   Genes: k141_218_58
   Rhea 28162, 28163; KEGG R00517; MetaNetX MNXR97042

111. 5'-nucleotidase (CMP) (NTD4pp), EC 3.1.3.5, 3.1.3.91
   CMP + H2O → Cytidine + Phosphate  (periplasm)
   Genes: k141_203_49 or k141_45_106 or k141_45_11
   Rhea 29367, 29368; KEGG R00511; MetaNetX MNXR102034

112. 5'-nucleotidase (dTMP) (NTD5pp), EC 3.1.3.35, 3.1.3.5, 3.1.3.89
   DTMP + H2O → Phosphate + Thymidine  (periplasm)
   Genes: k141_203_49 or k141_45_106
   Rhea 11080, 11081; KEGG R01569; MetaNetX MNXR102035

113. 5'-nucleotidase (dAMP) (NTD6pp), EC 3.1.3.5, 3.1.3.89
   DAMP + H2O → Deoxyadenosine + Phosphate  (periplasm)
   Genes: k141_203_49 or k141_45_106
   Rhea 29371, 29372; KEGG R02088; MetaNetX MNXR102036

114. 5'-nucleotidase (AMP) (NTD7), EC 3.1.3.5
   AMP + H2O → Adenosine + Phosphate  (cytosol)
   Genes: k141_118_158 or k141_168_84 or k141_199_85 or k141_40_61 or k141_45_106 or k141_48_112
   Rhea 29375, 29376; KEGG R00183; MetaNetX MNXR102037

115. Adenosine deaminase (ADA), EC 3.5.4.4
   Adenosine + H2O + H+ → Inosine + Ammonium  (cytosol)
   Genes: k141_113_80 or k141_61_44
   Rhea 24408, 24409; KEGG R01560; MetaNetX MNXR95432

116. Adenosine kinase (ADNK1), EC 2.7.1.20, 2.7.1.74
   Adenosine + ATP → ADP + AMP + H+  (cytosol)
   Genes: k141_104_101 or k141_40_36 or k141_45_100
   Rhea 20824, 20825; KEGG R00185; MetaNetX MNXR95456

117. 5'-nucleotidase (AMP) (NTD7pp), EC 3.1.3.5
   AMP + H2O → Adenosine + Phosphate  (periplasm)
   Genes: k141_203_49 or k141_45_106 or k141_45_11
   Rhea 29375, 29376; KEGG R00183; MetaNetX MNXR102037

118. 5'-nucleotidase (dGMP) (NTD8pp), EC 3.1.3.5, 3.1.3.89
   DGMP + H2O → Deoxyguanosine + Phosphate  (periplasm)
   Genes: k141_203_49 or k141_45_106
   Rhea 29379, 29380; KEGG R01968; MetaNetX MNXR102038

119. 5'-nucleotidase (GMP) (NTD9pp), EC 3.1.3.5
   GMP + H2O → Guanosine + Phosphate  (periplasm)
   Genes: k141_203_49 or k141_45_106 or k141_45_11
   Rhea 27714, 27715; KEGG R01227; MetaNetX MNXR100381

120. Nucleoside-triphosphatase (GTP) (NTP3), EC 3.6.1.15, 3.6.1.5, 3.6.5.1, 3.6.5.2, 3.6.5.3, 3.6.5.4, 3.6.5.5, 3.6.5.6
   GTP + H2O → GDP + H+ + Phosphate  (cytosol)
   Genes: k141_118_100 or k141_153_56 or k141_189_4 or k141_199_29 or k141_199_38 or k141_223_10 or k141_40_2 or k141_48_93 or (k141_153_103 and k141_191_1 and k141_40_2)
   Rhea 19669, 19670; KEGG R00335; MetaNetX MNXR102043

121. Nucleoside-triphosphatase (GTP) (periplasm) (NTP3pp), EC 3.6.1.15, 3.6.1.5, 3.6.5.1, 3.6.5.2, 3.6.5.3, 3.6.5.4, 3.6.5.5, 3.6.5.6
   GTP + H2O → GDP + H+ + Phosphate  (periplasm)
   Genes: k141_29_72
   Rhea 19669, 19670; KEGG R00335; MetaNetX MNXR102043

122. Nucleoside triphosphate pyrophosphorylase (gtp) (NTPP2), EC 3.6.1.-, 3.6.1.8, 3.6.1.9
   GTP + H2O → GMP + H+ + Diphosphate  (cytosol)
   Genes: k141_219_3 or k141_43_39 or (k141_48_46 and k141_48_47)
   Rhea 29391, 29392; KEGG R00426; MetaNetX MNXR102052

123. Nucleoside triphosphate pyrophosphorylase (atp) (NTPP6), EC 3.6.1.8, 3.6.1.9
   ATP + H2O → AMP + H+ + Diphosphate  (cytosol)
   Genes: k141_219_3 or k141_54_67
   Rhea 14245, 14246; KEGG R00087; MetaNetX MNXR102054

124. Nucleoside triphosphate tripolyhydrolase (NTPTP2)
   GTP + H2O → Guanosine + Inorganic triphosphate  (cytosol)
   Genes: k141_208_42
   Rhea 30559, 30560; MetaNetX MNXR102058

125. Pyruvate kinase(2) (PYK2), EC 2.7.1.40
   H+ + Phosphoenolpyruvate + UDP → Pyruvate + UTP  (cytosol)
   Genes: k141_102_107 or k141_104_5
   KEGG R00659; MetaNetX MNXR103372

126. Pyruvate kinase(3) (PYK3), EC 2.7.1.40
   GDP + H+ + Phosphoenolpyruvate → GTP + Pyruvate  (cytosol)
   Genes: k141_102_107 or k141_104_5
   Rhea 30295, 30296; KEGG R00430; MetaNetX MNXR100460

127. Ribonucleoside-diphosphate reductase (ADP) (RNDR1), EC 1.17.4.1
   ADP + Reduced thioredoxin → DADP + H2O + Oxidized thioredoxin  (cytosol)
   Genes: k141_113_104 or k141_9_16 or (k141_113_104 and k141_118_42) or (k141_118_41 and k141_118_42) or (k141_118_42 and k141_45_118) or (k141_118_42 and k141_9_16) or (k141_48_46 and k141_48_47) or (k141_113_104 and k141_118_41 and k141_118_42) or (k141_118_41 and k141_118_42 and k141_9_16) or (k141_48_45 and k141_48_46 and k141_48_47)
   KEGG R02017; MetaNetX MNXR104060

128. Deoxyadenylate kinase (DADK), EC 2.7.4.11, 2.7.4.13, 2.7.4.3
   ATP + DAMP ⇌ ADP + DADP  (cytosol)
   Genes: k141_45_100
   Rhea 23100, 23101; KEGG R01547; MetaNetX MNXR96117

129. Nucleoside-diphosphate kinase (ATP:dADP) (NDPK8), EC 2.7.4.6
   ATP + DADP ⇌ ADP + DATP  (cytosol)
   Genes: k141_113_38 or k141_45_100
   Rhea 27674, 27675; KEGG R01137; MetaNetX MNXR101940

130. DATP amine hydrolysis (spontaneous) (DATPHs)
   DATP + H2O + H+ → DITP(4-) + Ammonium  (cytosol)
   Genes: none (spontaneous)
   MetaNetX MNXR97174

131. Nucleoside-triphosphatase (dITP) (NTP11)
   DITP(4-) + H2O → DIDP; 2'-deoxyinosine-5'-diphosphate(3-) + H+ + Phosphate  (cytosol)
   Genes: k141_153_103 or k141_223_51
   Rhea 30859, 30860; MetaNetX MNXR102040

132. Nucleoside triphosphate pyrophosphorylase (ditp) (NTPP10), EC 3.6.1.-, 3.6.1.66
   DITP(4-) + H2O → DIMP C10H12N4O7P + H+ + Diphosphate  (cytosol)
   Genes: k141_153_103 or k141_219_3
   Rhea 28342, 28343; KEGG R03531; MetaNetX MNXR102050

133. 5'-nucleotidase (dIMP) (NTD12)
   DIMP C10H12N4O7P + H2O → Deoxyinosine + Phosphate  (cytosol)
   Genes: k141_118_158 or k141_40_61 or k141_46_22 or k141_48_112
   Rhea 29383, 29384; MetaNetX MNXR102031

134. Nucleoside triphosphate pyrophosphorylase (datp) (NTPP5), EC 3.6.1.19, 3.6.1.9
   DATP + H2O → DAMP + H+ + Diphosphate  (cytosol)
   Genes: k141_102_96 or k141_219_3
   Rhea 28334, 28335; MetaNetX MNXR97173

135. 5'-nucleotidase (dAMP) (NTD6), EC 3.1.3.5, 3.1.3.89
   DAMP + H2O → Deoxyadenosine + Phosphate  (cytosol)
   Genes: k141_118_158 or k141_199_85 or k141_45_106 or k141_46_22 or k141_48_112
   Rhea 29371, 29372; KEGG R02088; MetaNetX MNXR102036

136. Deoxyadenosine deaminase (DADA), EC 3.5.4.4
   Deoxyadenosine + H2O + H+ → Deoxyinosine + Ammonium  (cytosol)
   Genes: k141_113_80 or k141_61_44
   Rhea 28190, 28191; KEGG R02556; MetaNetX MNXR97076

137. Ribonucleoside-diphosphate reductase (ADP) (glutaredoxin) (RNDR1b)
   ADP + Glutaredoxin (reduced) → DADP + Glutaredoxin (oxidized) + H2O  (cytosol)
   Genes: k141_61_13 or (k141_10_176 and k141_48_46 and k141_48_47) or (k141_190_17 and k141_48_46 and k141_48_47) or (k141_48_46 and k141_48_47 and k141_54_12) or (k141_48_46 and k141_48_47 and k141_61_13)
   MetaNetX MNXR104061

138. Ribonucleoside-diphosphate reductase (GDP) (RNDR2), EC 1.17.4.1
   GDP + Reduced thioredoxin → DGDP + H2O + Oxidized thioredoxin  (cytosol)
   Genes: k141_113_104 or k141_9_16 or (k141_113_104 and k141_118_42) or (k141_118_41 and k141_118_42) or (k141_118_42 and k141_45_118) or (k141_118_42 and k141_9_16) or (k141_48_46 and k141_48_47) or (k141_113_104 and k141_118_41 and k141_118_42) or (k141_118_41 and k141_118_42 and k141_9_16) or (k141_48_45 and k141_48_46 and k141_48_47)
   KEGG R02019; MetaNetX MNXR104062

139. Deoxyguanylate kinase (dGMP:ATP) (DGK1), EC 2.7.4.12, 2.7.4.13, 2.7.4.8
   ATP + DGMP ⇌ ADP + DGDP  (cytosol)
   Genes: k141_190_54
   Rhea 12697, 12698; KEGG R02090; MetaNetX MNXR97320

140. Nucleoside-diphosphate kinase (ATP:dGDP) (NDPK5), EC 2.7.4.6
   ATP + DGDP ⇌ ADP + DGTP  (cytosol)
   Genes: k141_113_38 or k141_45_100
   Rhea 27690, 27691; KEGG R01857; MetaNetX MNXR96118

141. Nucleoside triphosphate pyrophosphorylase (dgtp) (NTPP1), EC 3.6.1.-, 3.6.1.19, 3.6.1.9
   DGTP + H2O → DGMP + H+ + Diphosphate  (cytosol)
   Genes: k141_219_3 or k141_43_39
   Rhea 28362, 28363; KEGG R01855; MetaNetX MNXR102049

142. 5'-nucleotidase (dGMP) (NTD8), EC 3.1.3.5, 3.1.3.89
   DGMP + H2O → Deoxyguanosine + Phosphate  (cytosol)
   Genes: k141_118_158 or k141_199_85 or k141_40_61 or k141_45_106 or k141_46_22 or k141_48_112
   Rhea 29379, 29380; KEGG R01968; MetaNetX MNXR102038

143. Nucleoside triphosphate tripolyhydrolase (NTPTP1), EC 3.1.5.1
   DGTP + H2O → Deoxyguanosine + Inorganic triphosphate  (cytosol)
   Genes: k141_208_42
   Rhea 15193, 15194; KEGG R01856; MetaNetX MNXR102057

144. Ribonucleoside-diphosphate reductase (GDP) (glutaredoxin) (RNDR2b)
   GDP + Glutaredoxin (reduced) → DGDP + Glutaredoxin (oxidized) + H2O  (cytosol)
   Genes: k141_61_13 or (k141_10_176 and k141_48_46 and k141_48_47) or (k141_190_17 and k141_48_46 and k141_48_47) or (k141_48_46 and k141_48_47 and k141_54_12) or (k141_48_46 and k141_48_47 and k141_61_13)
   MetaNetX MNXR104063

145. Ribonucleoside-diphosphate reductase (UDP) (RNDR4), EC 1.17.4.1
   Reduced thioredoxin + UDP → DUDP + H2O + Oxidized thioredoxin  (cytosol)
   Genes: k141_113_104 or k141_219_3 or k141_9_16 or (k141_113_104 and k141_118_42) or (k141_118_41 and k141_118_42) or (k141_118_42 and k141_45_118) or (k141_118_42 and k141_9_16) or (k141_48_46 and k141_48_47) or (k141_113_104 and k141_118_41 and k141_118_42) or (k141_118_41 and k141_118_42 and k141_9_16) or (k141_48_45 and k141_48_46 and k141_48_47)
   KEGG R02018; MetaNetX MNXR104066

146. Ribonucleoside-diphosphate reductase (UDP) (glutaredoxin) (RNDR4b)
   Glutaredoxin (reduced) + UDP → DUDP + Glutaredoxin (oxidized) + H2O  (cytosol)
   Genes: k141_61_13 or (k141_10_176 and k141_48_46 and k141_48_47) or (k141_190_17 and k141_48_46 and k141_48_47) or (k141_48_46 and k141_48_47 and k141_54_12) or (k141_48_46 and k141_48_47 and k141_61_13)
   MetaNetX MNXR104067

147. Ribonucleoside triphosphate reductase  ATP (RNTR1), EC 1.17.4.2
   ATP + Reduced thioredoxin → DATP + H2O + Oxidized thioredoxin  (cytosol)
   Genes: k141_199_105 or k141_9_16
   KEGG R02014; MetaNetX MNXR104070

148. Ribonucleoside-triphosphate reductase (ATP) (flavodoxin) (RNTR1c)
   ATP + Flavodoxin (reduced) - obsolete → DATP + Flavodoxin (oxidized) - obsolete + H2O  (cytosol)
   Genes: (k141_153_32 and k141_199_105) or (k141_168_94 and k141_199_105) or (k141_153_32 and k141_171_44 and k141_199_104 and k141_199_105) or (k141_168_94 and k141_171_44 and k141_199_104 and k141_199_105)
   MetaNetX MNXR104071

149. Ribonucleoside triphosphate reductase  GTP (RNTR2), EC 1.17.4.2
   GTP + Reduced thioredoxin → DGTP + H2O + Oxidized thioredoxin  (cytosol)
   Genes: k141_199_105 or k141_9_16
   KEGG R02020; MetaNetX MNXR104073

150. Ribonucleoside-triphosphate reductase (GTP) (flavodoxin) (RNTR2c)
   Flavodoxin (reduced) - obsolete + GTP → DGTP + Flavodoxin (oxidized) - obsolete + H2O  (cytosol)
   Genes: (k141_153_32 and k141_199_105) or (k141_168_94 and k141_199_105) or (k141_153_32 and k141_171_44 and k141_199_104 and k141_199_105) or (k141_168_94 and k141_171_44 and k141_199_104 and k141_199_105)
   MetaNetX MNXR104074